1393034.3 (emmamglass/ProbioticsAndWomensHealth): Reactions with no subsystem
Organism: Atopobium deltae
74 reactions and 43 genes.
Identifiers like dae:Dtox_0608 are KEGG genes, often of other species, which seem to stand in for this genome's matching genes.

reaction | equation | compartment | EC | gene rule | PMID
rxn16221_c: CTP:tRNA cytidylyltransferase | CTP + tRNA with a 3' cytidine <=> tRNA with a 3' CC + PPi + H+ | cytosol | 2.7.7.72 | dae:Dtox_0608 or olo:ADJ70_10225 | -
rxn16223_c: ATP:tRNA adenylyltransferase | tRNA with a 3' CC + ATP <=> tRNA with a 3' CCA end + PPi + H+ | cytosol | 2.7.7.72 | dae:Dtox_0608 or olo:ADJ70_10225 | -
rxn26310_c: Pled | 2 GTP <=> cdiGMP + 2 PPi + 2 H+ | cytosol | 2.7.7.65 | tjr:TherJR_1765 or nap:C3L23_00405 or pcay:FRD00_14370 or gtl:EP073_05690 or cale:FDN13_13375 or scl:sce2847 or mbak:MSBR3_0584 or age:AA314_03052 or dal:Dalk_2974 or mrm:A7982_09144 | -
rxn11663_c: 4-(phosphonooxy)threonine:NAD oxidoreductase | NAD + 4-(Phosphonooxy)-threonine => NADH + CO2 + 3-Amino-2-oxopropyl phosphate | cytosol | 1.1.1.262 | rhj:HZY79_12550 | -
rxn03372_c: ATP:adenylylsulfate 3'-phosphotransferase | Adenylylselenate + ATP <=> 3'-Phosphoadenylylselenate + ADP + H+ | cytosol | 2.7.1.25 | tsy:THSYN_31870 or ntn:D5366_04235 or rpe:RPE_1761 or pmob:HG718_01310 or nio:NITINOP_1277 | -
rxn02875_c: N-Acetylmuramoyl-Ala amidohydrolase | N-Acetylmuramoyl-Ala + H2O <=> N-Acetyl-D-muramoate + L-Alanine | cytosol | 3.5.1.28 | micg:GJV80_20440 or afo:Afer_0032 or shi:Shel_15380 or bhan:CGC63_04110 | -
protein_rxn: Protein biosynthesis | 0.05 L-Histidine + 0.05 L-Tryptophan + 0.5 L-Alanine + 0.25 L-Arginine + 0.5 L-Asparagine + 0.5 L-Aspartate + 0.05 L-Cysteine + 0.25 L-Glutamine + 0.5 L-Glutamate + 0.5 Glycine + 0.5 L-Isoleucine + 0.5 L-Leucine + 0.5 L-Lysine + 0.25 L-Methionine + 0.5 L-Phenylalanine + 0.25 L-Proline + 0.5 L-Serine + 0.5 L-Threonine + 0.25 L-Tyrosine + 0.5 L-Valine + H2O + 20 ATP => Protein biosynthesis + 20 ADP + 20 Phosphate | cytosol | - | - | -
biomass_GmNeg: Biomass Reaction | 0.4 Protein biosynthesis + 0.15 RNA transcription + 0.05 DNA replication + 0.05 Lipid + 0.2 Cofactor Pool + 20 H2O + 20 ATP => Biomass + 20 ADP + 20 Phosphate | cytosol | - | - | -
rxn32810_c: 3'(2'),5'-BISPHOSPHATE-NUCLEOTIDASE-RXN | H2O + Adenosine 3-5-bisphosphate => Phosphate + AMP | cytosol | 3.1.3.7 | kst:KSMBR1_2007 or dal:Dalk_2742 or ols:Olsu_1001 | -
rxn15882_c: ATP:N-acetyl-D-glucosamine 1-phosphotransferase | N-Acetyl-beta-D-glucosamine + ATP <=> 2-acetamido-2-deoxy-1-O-phosphonato-alpha-D-glucopyranose + ADP + H+ | cytosol | 2.7.1.162 | rhl:LPU83_0029 or mro:MROS_1678 | -
rxn03282_c: rxn03282 | 5beta-Cholestane-3alpha,7alpha,26-triol + NAD <=> 3alpha,7alpha-Dihydroxy-5beta-cholestan-26-al + NADH + H+ | cytosol | 1.1.1.1 | lli:uc509_1501 | -
rxn06485_c: tRNA-guanine:queuine tRNA-ribosyltransferase | Base Q + tRNA guanine <=> tRNA queuine + Guanine | cytosol | 2.4.2.29 | psf:PSE_3210 or caer:CSV91_04255 | -
rxn01684_c: Purine-Nucleoside:Phosphate Ribosyltransferase | Purine + Ribose 1-phosphate => Nebularine + Phosphate | cytosol | 2.4.2.1 | ols:Olsu_1422 | -
rxn32605_c: dTDPglucose 4-epimerase | dTDPglucose <=> dTDP-galactose | cytosol | 5.1.3.2 | pcat:Pcatena_13240 | -
rxn21936_c: Os03g0599800 protein | UDP-L-arabinofuranose <=> UDP-L-arabinose | cytosol | 5.4.99.30 | pcat:Pcatena_07010 | -
rxn04051_c: precorrin-6Y C5,15-methyltransferase (decarboxylating) | Cobalt-precorrin 6B + 2 S-Adenosyl-L-methionine <=> Cobalt-precorrin 8 + CO2 + 2 S-Adenosyl-homocysteine + H+ | cytosol | 2.1.1.132 | mok:Metok_0211 | -
rxn06522_c: Monocarboxylic acid amide amidohydrolase | Monocarboxylic acid amide + H2O <=> Carboxylic acid + NH3 | cytosol | 3.5.1.4 | lagg:B0E33_10030 | -
rxn14132_c: [enzyme]-S-sulfanylcysteine:tRNA-uridine sulfurtransferase(ATP-hydrolysing) | tRNA uridine + C15812 + ATP <=> tRNA containing s2U + C15811 + PPi + AMP | cytosol | 2.8.1.4 | rum:CK1_31360 | -
rxn32907_c: O-Succinylhomoserine (Thiol)-Lyase | L-Cysteine + O-Succinyl-L-homoserine => Cystathionine + Succinate + H+ | cytosol | 2.5.1.48 | olo:ADJ70_08410 | -
rxn03264_c: Atp:L-Selenomethione S-Adenosyltransferase | Selenomethionine + H2O + ATP <=> Se-Adenosylselenomethionine + Phosphate + PPi + H+ | cytosol | 2.5.1.6 | apv:Apar_0501 | -
rxn06429_c: NADH:(quinone-acceptor) oxidoreductase | Vitamin K + NADH + H+ <=> Reduced Vitamin K + NAD | cytosol | 1.6.5.2 | dth:DICTH_0054 | -
rxn34775_c: Melibiose Galactohydrolase (Glc-A) | H2O + Melibiose <=> Galactose + ALPHA-D-GLUCOSE | cytosol | - | cgo:Corgl_1384 | -
rxn02030_c: Acetaldehyde oxime hydro-lyase | Aldoxime <=> R-CN + H2O | cytosol | 4.99.1.5 | noh:G5V57_16060 | -
rxn33497_c: Fructokinase | ATP + D-Fructose <=> ADP + H+ + D-fructose-6-phosphate | cytosol | 2.7.1.1, 2.7.1.4 | lacy:A4V08_34760 | -
rxn06741_c: Udp-N-Acetyl-D-Galactosamine:D-Glucuronyl-N-Acetyl-1,3-Beta-D-Galactosaminylproteoglycan Beta-1,4-N-Acetylgalactosaminyltransferase | D-Glucuronyl-N-acetyl-1,3-beta-D-galactosaminylproteoglycan + UDP-N-acetyl-D-galactosamine <=> N-Acetyl-beta-D-galactosaminyl-1,4-beta-D-glucuronyl-N-acetyl-1,3- beta-D-galactosaminylproteoglycan + UDP | cytosol | 2.4.1.175 | pmu:PM0775 | -
rxn07241_c: Alpha-D-Glucuronate:N-Acetyl-Beta-D-Galactosaminyl-(1->4)-Beta-D-Glucuronosyl-Proteoglycan 3-Beta-Glucuronosyltransferase | N-Acetyl-beta-D-galactosaminyl-(1->4)-beta-D- glucuronosylproteoglycan + UDPglucuronate <=> beta-D-Glucuronosyl-(1->3)-N-acetyl-beta-D-galactosaminyl-(1->4)- beta-D-glucuronosylproteoglycan + UDP | cytosol | 2.4.1.226 | pmu:PM0775 | -
rxn43082_c | Selenocystathionine <=> Dehydroalanine + Selenohomocysteine | cytosol | - | - | -
rxn44864_c | L-Tyrosine <=> Phenol + Dehydroalanine | cytosol | - | - | -
rxn46500_c | Phenol + NADH + O2 + H+ => Quinol + H2O + NAD | cytosol | 1.14.13.M33 | - | -
rxn10060_c: NAD kinase (dTTP) | NAD + TTP <=> NADP + H+ + dTDP | cytosol | 2.7.1.23 | - | -
rxn08202_c: CDP-Diacylglycerol pyrophostatase (n-C16:0) | CDP-1,2-dihexadecanoylglycerol + H2O <=> 1,2-dihexadecanoyl-sn-glycerol 3-phosphate + CMP + H+ | cytosol | 3.6.1.26 | - | -
rxn34879_c: diacylglycerol kinase (n-C16:0) | ATP + 1,2-Diacyl-sn-glycerol dihexadecanoyl <=> ADP + 1,2-dihexadecanoyl-sn-glycerol 3-phosphate | cytosol | 2.7.1.107 | - | -
rxn09126_c: Phospholipase A1 (phosphatidate, n-C16:0) (periplasm) | H2O + 1,2-dihexadecanoyl-sn-glycerol 3-phosphate <=> H+ + Palmitate + 2-hexadecanoyl-sn-glycerol 3-phosphate | cytosol | 3.1.1.32 | - | -
rxn08820_c: Lysophospholipase L2 (2-acylglycerophosphotidate, n-C16:0) | 2-hexadecanoyl-sn-glycerol 3-phosphate + H2O <=> Palmitate + 2 H+ + Glycerol-3-phosphate | cytosol | 3.1.1.5 | - | -
rxn08818_c: Lysophospholipase L2 (2-acylglycerophosphotidate, n-C14:0) | 2-tetradecanoyl-sn-glycerol 3-phosphate + H2O <=> 2 H+ + Glycerol-3-phosphate + Myristic acid | cytosol | 3.1.1.5 | - | -
rxn09109_c: Phosphatidylglycerol synthase (n-C14:0) | CDP-1,2-ditetradecanoylglycerol + Glycerol-3-phosphate <=> CMP + Phosphatidylglycerophosphate ditetradecanoyl | cytosol | 2.7.8.5 | - | -
lipid_rxn: Lipid composition | 0.005 Phosphatidylglycerophosphate ditetradecanoyl + 0.005 Phosphatidylglycerophosphate dihexadecanoyl + 0.005 Phosphatidylglycerol dioctadecanoyl + 0.005 Diglucosyl-1,2 dimyristoylglycerol + 0.005 Monoglucosyl-1,2 dimyristoylglycerol + 0.005 Diglucosyl-1,2 dipalmitoylglycerol + 0.005 Monoglucosyl-1,2 dipalmitoylglycerol => Lipid | cytosol | - | - | -
rxn09111_c: Phosphatidylglycerol synthase (n-C16:0) | Glycerol-3-phosphate + CDP-1,2-dihexadecanoylglycerol <=> CMP + Phosphatidylglycerophosphate dihexadecanoyl | cytosol | 2.7.8.5 | - | -
rxn08801_c: Lysophospholipase L1 (2-acylglycerophosphotidate, n-C18:0) (periplasm) | H2O + 1-octadecanoyl-sn-glycerol 3-phosphate <=> H+ + Glycerol-3-phosphate + ocdca | cytosol | 3.1.1.5 | - | -
rxn09149_c: Phospholipase A2 (phosphatidate, n-C18:0) (periplasm) | H2O + 1,2-dioctadecanoyl-sn-glycerol 3-phosphate <=> 1-octadecanoyl-sn-glycerol 3-phosphate + 2 H+ + ocdca | cytosol | 3.1.1.4 | - | -
rxn09124_c: Phospholipase A1 (phosphatidate, n-C14:0) (periplasm) | H2O + 1,2-ditetradecanoyl-sn-glycerol 3-phosphate <=> H+ + Myristic acid + 2-tetradecanoyl-sn-glycerol 3-phosphate | cytosol | 3.1.1.32 | - | -
rxn13698_c: Fatty acid oxidation (hexadecanoate:ubiquinone) | 7 Ubiquinone-8 + 7 H2O + ATP + 7 NAD + 8 CoA + Palmitate <=> 7 Ubiquinol-8 + 7 NADH + PPi + AMP + 8 Acetyl-CoA + 8 H+ | cytosol | - | - | -
rxn10105_c: Fatty acid oxidation (tetradecanoate) | 6 FADH2 + 6 NADH + PPi + AMP + 7 Acetyl-CoA + 7 H+ => Myristic acid + 6 H2O + ATP + 6 NAD + 7 CoA + 6 FAD | cytosol | - | - | -
rxn10106_c: Fatty acid oxidation (octadecanoate) | 8 NADH + PPi + AMP + 9 Acetyl-CoA + 9 H+ + 8 FADH2 => ocdca + 8 H2O + ATP + 8 NAD + 9 CoA + 8 FAD | cytosol | - | - | -
cofactor_rxn: Cofactor Pool | 0.005 Ca2+ + 0.005 BIOT + 0.005 PAN + 0.005 Pyridoxol + 0.005 Folate + 0.005 Nicotinamide + 0.005 ABEE + 0.005 Riboflavin + 0.005 Thiamin + 0.005 Co2+ + 0.005 Mn2+ + 0.005 Mg + 0.005 Na+ + 0.005 Fe2+ + 0.005 K+ + 0.005 Cl- + 0.005 Acetyl-CoA + 0.0005 CoA + 0.0005 FAD + 0.005 NAD + 0.005 NADH + 0.005 NADP + 0.005 NADPH + 0.005 ATP + 0.005 ADP + 0.5 Phosphate + 0.005 PPi + 0.005 GTP + 0.005 GDP => Cofactor Pool | cytosol | - | - | -
rxn08688_c: Hydrogen sulfide oxidation | 2 O2 + H2S => Sulfate + H+ | cytosol | - | - | -
rxn10280_c: palmitoyl-UDP-glucosyltransferase (monoglucosyl) | 1,2-Diacyl-sn-glycerol dihexadecanoyl + UDP-glucose <=> Monoglucosyl-1,2 dipalmitoylglycerol + UDP | cytosol | - | - | -
rxn10271_c: palmitoyl-UDP-glucosyltransferase (diglucosyl) | UDP-glucose + Monoglucosyl-1,2 dipalmitoylglycerol <=> Diglucosyl-1,2 dipalmitoylglycerol + UDP | cytosol | - | - | -
rxn07429_c: L-lysine:oxygen 6-oxidoreductase (deaminating) | H2O + O2 + L-Lysine <=> H2O2 + NH3 + 2-Aminoadipate 6-semialdehyde | cytosol | 1.4.3.20 | - | -
rxn40643_c | 3 Reduced-flavodoxins + 4 O2 + 2 L-Arginine + 4 H+ <=> 3 Oxidized-flavodoxins + 4 H2O + 2 Citrulline + 2 NO | cytosol | 1.14.14.47 | - | -
rxn06418_c: Hydrogen selenide:NADP+ oxidoreductase | 3 H2O + 3 NADPH + Selenide <=> 3 NADP + 10 H+ + Selenite | cytosol | 1.8.1.2 | - | -
rna_rxn: RNA transcription | 0.5 CTP + 0.5 UTP + 2 ATP + 0.5 GTP + H2O => RNA transcription + 2 ADP + 2 Phosphate + PPi | cytosol | - | - | -
rxn05256_c: Amp,Sulfite:Thioredoxin-Disulfide Oxidoreductase(Adenosine-5'-Phosphosulfate-Forming) | APS + trdrd <=> AMP + H+ + Sulfite + trdox | cytosol | 1.8.4.10 | - | -
rxn31408_c: Hydrogen Sulfide Nadp Oxidoreductase | 3 H2O + NADP + H2S <=> NADPH + 5 H+ + Sulfite | cytosol | - | - | -
rxn18910_c: Sodium Pump | H2O [extracellular] + 2 K+ [extracellular] + ATP [cytosol] + 3 Na+ [extracellular] <=> 2 K+ [cytosol] + ADP [cytosol] + Phosphate [cytosol] + H+ [cytosol] + 3 Na+ [cytosol] | several | 3.6.3.9, 7.2.2.l | - | -
rxn10281_c: myristoyl-UDP-glucosyltransferase (monoglucosyl) | 1,2-Diacyl-sn-glycerol ditetradecanoyl + UDP-glucose <=> UDP + Monoglucosyl-1,2 dimyristoylglycerol | cytosol | - | - | -
rxn10272_c: myristoyl-UDP-glucosyltransferase (diglucosyl) | UDP-glucose + Monoglucosyl-1,2 dimyristoylglycerol <=> UDP + Diglucosyl-1,2 dimyristoylglycerol | cytosol | - | - | -
rxn08295_c: diacylglycerol kinase (n-C14:0) | ATP + 1,2-Diacyl-sn-glycerol ditetradecanoyl <=> 1,2-ditetradecanoyl-sn-glycerol 3-phosphate + ADP | cytosol | 2.7.1.107 | - | -
rxn08200_c: CDP-Diacylglycerol pyrophostatase (n-C14:0) | CDP-1,2-ditetradecanoylglycerol + H2O <=> CMP + H+ + 1,2-ditetradecanoyl-sn-glycerol 3-phosphate | cytosol | 3.6.1.26 | - | -
rxn18920_c: 4-Aminobenzoate Hydroxylase | NADH-P-OR-NOP + O2 + 2 H+ + ABEE <=> p-Aminophenol + NAD(P)+ + H2O + CO2 | cytosol | 1.14.13.27 | - | -
rxn34053_c: Methenyltetrahydrofolate cyclohydrolase | 5-Methyltetrahydrofolate + H2O => 4 H+ + 10-Formyltetrahydrofolate | cytosol | 3.5.4.9 | - | -
rxn33937_c: Lumped Isoleucine Synthesis | 2-Aceto-2-hydroxybutanoate + NADPH + H+ <=> H2O + NADP + 3MOP | cytosol | 1.1.1.86, 4.2.1.9 | - | -
rxn01347_c: UTP:Sedoheptulose 7-phosphate 1-phosphotransferase | UTP + Sedoheptulose7-phosphate <=> UDP + H+ + Sedoheptulose 1,7-bisphosphate | cytosol | 2.7.1.11 | - | -
rxn13893_c: protoporphyrinogen oxidase anaerobic | ProtoporphyrinogenIX <=> 6 H+ + Protoporphyrin | cytosol | - | - | -
rxn28460_c: Protoporphyrinogen oxidase | 3 O2 + 6 H+ + ProtoporphyrinogenIX <=> 6 H2O + Protoporphyrin | cytosol | 1.3.3.4 | - | -
dna_rxn: DNA replication | dATP + 0.5 dCTP + TTP + 0.5 dGTP + 4 ATP + H2O => DNA replication + 4 ADP + 4 Phosphate + PPi | cytosol | - | - | -
rxn16566_c: (R)-2-hydroxybutane-1,2,4-tricarboxylate hydro-lyase [(1R,2S)-1-hydroxybutane-1,2,4-tricarboxylate-forming] | Homocitrate <=> Homoisocitrate | cytosol | 4.2.1.114 | - | -
rxn13741_c: proline oxidase | L-Proline + Ubiquinone-8 => H+ + 1-Pyrroline-5-carboxylate + Ubiquinol-8 | cytosol | 1.5.1.2 | - | -
rxn38868_c: Deoxycytidine kinase | ATP + Deoxycytidine => H+ + dCMP + dGDP | cytosol | 2.7.1.74 | - | -
rxn41598_c | 12 Reduced-ferredoxins + 40 H2O + 40 ATP + N2 <=> 12 Oxidized-ferredoxins + 40 ADP + 40 Phosphate + 2 NH3 + 26 H+ + 3 H2 | cytosol | 1.18.6.2 | - | -
rxn16350_c: hydrogen:NAD+, ferredoxin oxidoreductase | NAD + 2 Oxidizedferredoxin + 2 H2 <=> NADH + 3 H+ + 2 Reducedferredoxin | cytosol | 1.12.1.4 | - | -
rxn31548_c: E 4 Hydroxy 3 Methylbut 2 En 1 Yl Diphosphate Oxidized Ferredoxin Oxidoreductase Hydrating | 10 H+ + 5 2-C-methyl-D-erythritol2-4-cyclodiphosphate + 2 Reducedferredoxin <=> 5 H2O + 5 1-Hydroxy-2-methyl-2-butenyl 4-diphosphate + 2 Oxidizedferredoxin | cytosol | - | - | -
rxn08224_c: cardiolipin hydrolase (periplasm, n-C18:0) | cardiolipin tetraoctadecanoyl + H2O <=> 1,2-dioctadecanoyl-sn-glycerol 3-phosphate + Phosphatidylglycerol dioctadecanoyl | cytosol | - | - | -
rxn08231_c: cardiolipin synthase (periplasmic, n-C18:0) | 2 Phosphatidylglycerol dioctadecanoyl <=> Glycerol + cardiolipin tetraoctadecanoyl | cytosol | - | - | -

Genes: dae:Dtox_0608, olo:ADJ70_10225, tjr:TherJR_1765, nap:C3L23_00405, pcay:FRD00_14370, gtl:EP073_05690, cale:FDN13_13375, scl:sce2847, mbak:MSBR3_0584, age:AA314_03052, dal:Dalk_2974, mrm:A7982_09144, rhj:HZY79_12550, tsy:THSYN_31870, ntn:D5366_04235, rpe:RPE_1761, pmob:HG718_01310, nio:NITINOP_1277, micg:GJV80_20440, afo:Afer_0032, shi:Shel_15380, bhan:CGC63_04110, kst:KSMBR1_2007, dal:Dalk_2742, ols:Olsu_1001, rhl:LPU83_0029, mro:MROS_1678, lli:uc509_1501, psf:PSE_3210, caer:CSV91_04255, ols:Olsu_1422, pcat:Pcatena_13240, pcat:Pcatena_07010, mok:Metok_0211, lagg:B0E33_10030, rum:CK1_31360, olo:ADJ70_08410, apv:Apar_0501, dth:DICTH_0054, cgo:Corgl_1384, noh:G5V57_16060, lacy:A4V08_34760, pmu:PM0775